A KEGG organism pathway
Organism: Listeria monocytogenes F2365 (serotype 4b) (Prokaryotes > Bacteria > Bacilli > Listeria)
Genes are placed on KEGG's reference pathway by orthology. The organism may not use every step.

## Interactions and regulation (reference wiring, genes placed by orthology)
* ptsI activates ptsH by phosphorylation.
* ptsH activates LMOf2365_1038 [crr], LMOf2365_1681 [scrA], LMOf2365_1056 [bglF]/LMOf2365_0030 [bglF]/LMOf2365_2762 [bglF], the complex of treB + LMOf2365_1038 [crr], the complex of celB group (celB, LMOf2365_2753 [celB], LMOf2365_2774 [celB], LMOf2365_2664 [celB], LMOf2365_2688 [celB], LMOf2365_0895 [celB], LMOf2365_0937 [celB], LMOf2365_0043 [celB], LMOf2365_0319 [celB], LMOf2365_0389 [celB]) + LMOf2365_2752 [celA] group (LMOf2365_2752 [celA], LMOf2365_2773 [celA], LMOf2365_2663 [celA], LMOf2365_0894 [celA], LMOf2365_0936 [celA], LMOf2365_2344 [celA], LMOf2365_1744 [celA], LMOf2365_1109 [celA], LMOf2365_0320 [celA], LMOf2365_0390 [celA]) + LMOf2365_2755 [celC] group (LMOf2365_2755 [celC], LMOf2365_2771 [celC], LMOf2365_2665 [celC], LMOf2365_0893 [celC], LMOf2365_0938 [celC], LMOf2365_2292 [celC], LMOf2365_1743 [celC], LMOf2365_0322 [celC]), mtlA/LMOf2365_2785 [cmtB], the complex of LMOf2365_0115 [manZ]/LMOf2365_0798 [manZ]/LMOf2365_0027 [manZ] + LMOf2365_0114 [manY]/LMOf2365_0799 [manY]/LMOf2365_0026 [manY] + manL/LMOf2365_2020 [manXa]/LMOf2365_0024 [manXa], the complex of srlE + srlB + srlA, the complex of LMOf2365_2646 [gatB]/LMOf2365_2129 [gatB]/LMOf2365_0536 [gatB] + LMOf2365_2645 [gatC]/LMOf2365_2128 [gatC]/LMOf2365_0537 [gatC] + LMOf2365_2647 [gatA]/LMOf2365_2130 [gatA]/LMOf2365_0532 [gatA], the complex of LMOf2365_2621 [ulaA] + LMOf2365_2623 [ulaC] + LMOf2365_2622 [ulaB] and the complex of LMOf2365_2023 [gfrD] + LMOf2365_2024 [gfrC] + LMOf2365_2025 [gfrB] by phosphorylation.
* LMOf2365_1038 [crr] is linked to D-Glucose 6-phosphate (relation type not given).
* The complex of LMOf2365_0115 [manZ]/LMOf2365_0798 [manZ]/LMOf2365_0027 [manZ] + LMOf2365_0114 [manY]/LMOf2365_0799 [manY]/LMOf2365_0026 [manY] + manL/LMOf2365_2020 [manXa]/LMOf2365_0024 [manXa] is linked to D-Mannose 6-phosphate (relation type not given).
* LMOf2365_1038 [crr] is linked to Maltose 6'-phosphate/D-Glucose 6-phosphate (relation type not given).
* The complex of LMOf2365_2023 [gfrD] + LMOf2365_2024 [gfrC] + LMOf2365_2025 [gfrB] is linked to Fructoselysine 6-phosphate/Glucoselysine-6-phosphate (relation type not given).
* LMOf2365_1056 [bglF]/LMOf2365_0030 [bglF]/LMOf2365_2762 [bglF] is linked to Arbutin 6-phosphate/Salicin 6-phosphate (relation type not given).
* LMOf2365_1681 [scrA] is linked to Sucrose 6-phosphate (relation type not given).
* LMOf2365_1038 [crr] is linked to Arbutin 6-phosphate/Salicin 6-phosphate/6-Phospho-beta-D-glucosyl-(1,4)-D-glucose (relation type not given).
* LMOf2365_1038 [crr] is linked to N-Acetylmuramic acid 6-phosphate (relation type not given).
* The complex of treB + LMOf2365_1038 [crr] is linked to alpha,alpha'-Trehalose 6-phosphate (relation type not given).
* The complex of LMOf2365_2646 [gatB]/LMOf2365_2129 [gatB]/LMOf2365_0536 [gatB] + LMOf2365_2645 [gatC]/LMOf2365_2128 [gatC]/LMOf2365_0537 [gatC] + LMOf2365_2647 [gatA]/LMOf2365_2130 [gatA]/LMOf2365_0532 [gatA] is linked to Galactitol 1-phosphate (relation type not given).
* The complex of srlE + srlB + srlA is linked to Sorbitol 6-phosphate (relation type not given).
* mtlA/LMOf2365_2785 [cmtB] is linked to D-Mannitol 1-phosphate (relation type not given).
* The complex of LMOf2365_2621 [ulaA] + LMOf2365_2623 [ulaC] + LMOf2365_2622 [ulaB] is linked to L-Ascorbate 6-phosphate (relation type not given).
* The complex of celB group + LMOf2365_2752 [celA] group + LMOf2365_2755 [celC] group is linked to N,N'-Diacetylchitobiose 6'-phosphate/6-Phospho-beta-D-glucosyl-(1,4)-D-glucose (relation type not given).
* ptsH activates LMOf2365_0444 [fruA] group (LMOf2365_0444 [fruA], LMOf2365_2305 [fruA], LMOf2365_2720 [fruA], LMOf2365_0443 [fruAb], LMOf2365_0660 [fruB], LMOf2365_0442 [fruB]) by phosphorylation.
* D-Glucose is linked to LMOf2365_1038 [crr] (relation type not given).
* D-Mannose is linked to the complex of LMOf2365_0115 [manZ]/LMOf2365_0798 [manZ]/LMOf2365_0027 [manZ] + LMOf2365_0114 [manY]/LMOf2365_0799 [manY]/LMOf2365_0026 [manY] + manL/LMOf2365_2020 [manXa]/LMOf2365_0024 [manXa] (relation type not given).
* fruB/LMOf2365_2127 [fruK] is linked to beta-D-Fructose 1,6-bisphosphate (relation type not given).
* Maltose/D-Glucose is linked to LMOf2365_1038 [crr] (relation type not given).
* Fructoselysine/Glucoselysine is linked to the complex of LMOf2365_2023 [gfrD] + LMOf2365_2024 [gfrC] + LMOf2365_2025 [gfrB] (relation type not given).
* Sucrose is linked to LMOf2365_1681 [scrA] (relation type not given).
* Arbutin/Salicin is linked to LMOf2365_1056 [bglF]/LMOf2365_0030 [bglF]/LMOf2365_2762 [bglF] (relation type not given).
* Arbutin/Salicin/Cellobiose is linked to LMOf2365_1038 [crr] (relation type not given).
* alpha,alpha-Trehalose is linked to the complex of treB + LMOf2365_1038 [crr] (relation type not given).
* N-Acetylmuramate is linked to LMOf2365_1038 [crr] (relation type not given).
* D-Sorbitol is linked to the complex of srlE + srlB + srlA (relation type not given).
* Galactitol is linked to the complex of LMOf2365_2646 [gatB]/LMOf2365_2129 [gatB]/LMOf2365_0536 [gatB] + LMOf2365_2645 [gatC]/LMOf2365_2128 [gatC]/LMOf2365_0537 [gatC] + LMOf2365_2647 [gatA]/LMOf2365_2130 [gatA]/LMOf2365_0532 [gatA] (relation type not given).
* Mannitol is linked to mtlA/LMOf2365_2785 [cmtB] (relation type not given).
* Ascorbate is linked to the complex of LMOf2365_2621 [ulaA] + LMOf2365_2623 [ulaC] + LMOf2365_2622 [ulaB] (relation type not given).
* Cellobiose/Chitobiose is linked to the complex of celB group + LMOf2365_2752 [celA] group + LMOf2365_2755 [celC] group (relation type not given).

## Genes
* ptsI (LMOf2365_1024): phosphoenolpyruvate-protein phosphotransferase [K08483; EC 2.7.3.9]
* ptsH (LMOf2365_1023): phosphocarrier protein HPr [K02784]
* LMOf2365_1038: putative PTS system, glucose-specific, IIA component [K02777; EC 2.7.1.-]
* LMOf2365_1681: PTS system, sucrose-specific, IIBC component [K02810; EC 2.7.1.211]
* LMOf2365_1056: PTS system, beta-glucoside-specific, IIABC component [K02757; EC 2.7.1.-]
* LMOf2365_0030: PTS system, beta-glucoside-specific, IIABC component [K02757; EC 2.7.1.-]
* LMOf2365_2762: PTS system, beta-glucoside-specific, IIABC component [K02757; EC 2.7.1.-]
* treB (LMOf2365_1272): PTS system, trehalose-specific, IIBC component [K02819; EC 2.7.1.201]
* LMOf2365_2785: PTS system, IIA component [K02798; EC 2.7.1.197]
* mtlA (LMOf2365_2787): PTS system, mannitol-specific, IIBC component [K02800; EC 2.7.1.197]
* LMOf2365_2755: PTS system, IIA component [K02759; EC 2.7.1.196, 2.7.1.205]
* LMOf2365_2771: PTS system, beta-glucoside-specific, IIA component [K02759; EC 2.7.1.196, 2.7.1.205]
* LMOf2365_2665: PTS system, beta-glucoside-specific, IIA component [K02759; EC 2.7.1.196, 2.7.1.205]
* LMOf2365_0893: PTS system, beta-glucoside-specific, IIA component [K02759; EC 2.7.1.196, 2.7.1.205]
* LMOf2365_0938: PTS system, beta-glucoside-specific, IIA component [K02759; EC 2.7.1.196, 2.7.1.205]
* LMOf2365_2292: PTS system, beta-glucoside-specific, IIA component [K02759; EC 2.7.1.196, 2.7.1.205]
* LMOf2365_1743: PTS system, beta-glucoside-specific, IIA component [K02759; EC 2.7.1.196, 2.7.1.205]
* LMOf2365_0322: PTS system, beta-glucoside-specific, IIA component [K02759; EC 2.7.1.196, 2.7.1.205]
* LMOf2365_2752: PTS system, cellobiose-specific, IIB component [K02760; EC 2.7.1.196, 2.7.1.205]
* LMOf2365_2773: PTS system, beta-glucoside-specific, IIB component [K02760; EC 2.7.1.196, 2.7.1.205]
* LMOf2365_2663: PTS system, beta-glucoside-specific, IIB component [K02760; EC 2.7.1.196, 2.7.1.205]
* LMOf2365_0894: PTS system, beta-glucoside-specific, IIB component [K02760; EC 2.7.1.196, 2.7.1.205]
* LMOf2365_0936: PTS system, cellobiose-specific, IIB component [K02760; EC 2.7.1.196, 2.7.1.205]
* LMOf2365_2344: PTS system, cellobiose-specific, IIB component [K02760; EC 2.7.1.196, 2.7.1.205]
* LMOf2365_1744: PTS system, beta-glucoside-specific, IIB component [K02760; EC 2.7.1.196, 2.7.1.205]
* LMOf2365_1109: putative PTS system, IIB component [K02760; EC 2.7.1.196, 2.7.1.205]
* LMOf2365_0320: PTS system, cellobiose-specific, IIB component [K02760; EC 2.7.1.196, 2.7.1.205]
* LMOf2365_0390: PTS system, beta-glucoside-specific, IIB component [K02760; EC 2.7.1.196, 2.7.1.205]
* LMOf2365_2753: putative PTS system, cellobiose-specific, IIC component [K02761]
* LMOf2365_2774: PTS system, beta-glucoside-specific, IIC component [K02761]
* LMOf2365_2664: PTS system, beta-glucoside-specific, IIC component [K02761]
* LMOf2365_2688: putative PTS system, cellobiose-specific, IIC component [K02761]
* LMOf2365_0895: PTS system, beta-glucoside-specific, IIC component [K02761]
* celB (LMOf2365_0922): PTS system, cellobiose-specific, IIC component [K02761]
* LMOf2365_0937: PTS system, IIC component [K02761]
* LMOf2365_0043: PTS system, beta-glucoside-specific, IIC component [K02761]
* LMOf2365_0319: PTS system, IIC component [K02761]
* LMOf2365_0389: PTS system, beta-glucoside-specific, IIC component [K02761]
* LMOf2365_2020: PTS system, mannose/fructose/sorbose family, IIA component [K02793; EC 2.7.1.191]
* LMOf2365_0024: PTS system, fructose-specific, IIA component [K02793; EC 2.7.1.191]
* manL (LMOf2365_0113): PTS system, mannose-specific, IIAB component [K02794; EC 2.7.1.191]
* LMOf2365_0114: PTS system, mannose/fructose/sorbose family, IIC component [K02795]
* LMOf2365_0799: PTS system, mannose/fructose/sorbose family, IIC component [K02795]
* LMOf2365_0026: putative PTS system, mannose-specific, IIC component [K02795]
* LMOf2365_0115: PTS system, mannose/fructose/sorbose family, IID component [K02796]
* LMOf2365_0798: PTS system, mannose/fructose/sorbose family, IID component [K02796]
* LMOf2365_0027: PTS system, mannose/fructose/sorbose family, IID component [K02796]
* LMOf2365_2025: PTS system, mannose/fructose/sorbose family, IIB component [K19507; EC 2.7.1.-]
* LMOf2365_2024: PTS system, IIC component [K19508]
* LMOf2365_2023: PTS system, mannose/fructose/sorbose family, IID component [K19509]
* srlB (LMOf2365_0571): PTS system, glucitol/sorbitol-specific, IIA component [K02781; EC 2.7.1.198]
* srlE (LMOf2365_0572): PTS system, glucitol/sorbitol-specific, IIBC component [K02782; EC 2.7.1.198]
* srlA (LMOf2365_0573): PTS system, glucitol/sorbitol-specific, IIC component [K02783]
* LMOf2365_2647: PTS system, IIA component [K02773; EC 2.7.1.200]
* LMOf2365_2130: PTS system galactitol-specific enzyme IIA component [K02773; EC 2.7.1.200]
* LMOf2365_0532: PTS system, IIA component [K02773; EC 2.7.1.200]
* LMOf2365_2646: putative PTS system, galactitol-specific, IIB component [K02774; EC 2.7.1.200]
* LMOf2365_2129: PTS system galactitol-specific enzyme IIB component [K02774; EC 2.7.1.200]
* LMOf2365_0536: putative PTS system, galactitol-specific, IIB component [K02774; EC 2.7.1.200]
* LMOf2365_2645: PTS system, galactitol-specific, IIC component [K02775]
* LMOf2365_2128: putative PTS system, galactitol-specific, IIC component [K02775]
* LMOf2365_0537: putative PTS system, galactitol-specific, IIC component [K02775]
* LMOf2365_2623: PTS system IIA 2 domain protein [K02821; EC 2.7.1.194]
* LMOf2365_2622: PTS system, lactose/cellobiose specific IIB subunit [K02822; EC 2.7.1.194]
* LMOf2365_2621: putative membrane protein [K03475]
* LMOf2365_0444: PTS system, fructose-specific, IIC component [K02770; EC 2.7.1.202]
* LMOf2365_2305: PTS system, fructose-specific, IIABC component [K02770; EC 2.7.1.202]
* LMOf2365_2720: PTS system, fructose-specific, IIABC component [K02770; EC 2.7.1.202]
* LMOf2365_0443: PTS system, fructose-specific, IIB component [K02769; EC 2.7.1.202]
* LMOf2365_0660: putative PTS system, fructose-specific, IIA component [K02768; EC 2.7.1.202]
* LMOf2365_0442: PTS system, fructose-specific, IIA component [K02768; EC 2.7.1.202]
* LMOf2365_2127: carbohydrate kinase, PfkB family [K00882; EC 2.7.1.56]
* fruB (LMOf2365_2306): 1-phosphofructokinase [K00882; EC 2.7.1.56]

## Compounds on the reference map, across all species
Pyruvate; D-Glucose; Ascorbate; Phosphoenolpyruvate; Sucrose; D-Glucose 6-phosphate; D-Fructose; D-Galactose; N-Acetyl-D-glucosamine; D-Mannose; Cellobiose; Maltose; Lactose; D-Mannose 6-phosphate; D-Glucosamine; D-Glucosamine 6-phosphate; D-Fructose 1,6-bisphosphate; N-Acetyl-D-glucosamine 6-phosphate; Mannitol; D-Mannitol 1-phosphate; alpha,alpha'-Trehalose 6-phosphate; Nitrogen; D-Sorbitol; alpha,alpha-Trehalose; D-Fructose 1-phosphate; Sorbitol 6-phosphate; D-Galactose 6-phosphate; N-Acetyl-D-galactosamine; Salicin; Sorbose; Chitobiose; Galactitol; D-Glucoside; D-Galactosamine; N-Acetylmuramate; Sorbose 1-phosphate; Maltose 6'-phosphate; 2-Amino-2-deoxy-D-gluconate; 6-Phospho-beta-D-glucosyl-(1,4)-D-glucose; Lactose 6'-phosphate; Arbutin; Arbutin 6-phosphate; Salicin 6-phosphate; Galactitol 1-phosphate; N-Acetyl-D-galactosamine 6-phosphate; D-Galactosamine 6-phosphate; 2-O-(alpha-D-Mannosyl)-D-glycerate; L-Ascorbate 6-phosphate; Fructoselysine; Fructoselysine 6-phosphate; Sucrose 6-phosphate; N-Acetylmuramic acid 6-phosphate; 2-O-(6-Phospho-alpha-mannosyl)-D-glycerate; D-Glucosaminate-6-phosphate; Glucoselysine; Glucoselysine-6-phosphate; N,N'-Diacetylchitobiose 6'-phosphate

Name of this pathway: Phosphotransferase system (PTS) - Listeria monocytogenes F2365 (serotype 4b)
KEGG pathway lmf02060
Class: Environmental Information Processing > Membrane transport

The phosphoenolpyruvate (PEP)-dependent phosphotransferase system (PTS) is a major mechanism used by bacteria for uptake of carbohydrates, particularly hexoses, hexitols, and disaccharides, where the source of energy is from PEP. The PTS consists of two general components, enzyme I (EI) and histidine phosphocarrier protein (HPr), and of membrane-bound sugar specific permeases (enzymes II). Each enzyme II (EII) complex consists of one or two hydrophobic integral membrane domains (domains C and D) and two hydrophilic domains (domains A and B). EII complexes may exist as distinct proteins or as a single multidomain protein. The PTS catalyzes the uptake of carbohydrates and their conversion into their respective phosphoesters during transport. There are four successive phosphoryl transfers in the PTS. Initial autophosphorylation of EI, using PEP as a substrate, is followed by transfer of the phosphoryl group from EI to HPr. EIIA catalyzes the self-phosphoryl transfer from HPr after which the phosphoryl group is transferred to histidine or cysteine residues of EIIB. The sugar is transported through the membrane-bound EIIC and is phosphorylated by the appropriate sugar-specific EIIB.

## Related pathways
* Fructose and mannose metabolism
